One subsystem of C_beijerinckii_13821 (DriesClose/Validation-PaRMMoSaHN), a genome-scale metabolic model of an organism or community that the file does not name: 5 reactions and 2 genes.

reaction | equation | compartment | EC | gene rule | PMID
GTP 7,8-8,9-dihydrolase (diphosphate-forming) | 3 H2O + GTP -> PPi + 3 H+ + Formate + 2,5-Diamino-6-(5'-phosphoribosylamino)-4-pyrimidineone | cytosol | 3.5.4.25 | EGBHEG_19800 | -
2,5-Diamino-6-hydroxy-4-(5-phosphoribosylamino)-pyrimidine 2-aminohydrolase | H2O + H+ + 2,5-Diamino-6-(5'-phosphoribosylamino)-4-pyrimidineone -> NH3 + 5-Amino-6--5-phosphoribosylaminouracil | cytosol | 3.5.4.26 | EGBHEG_19790 | -
5-amino-6-(5-phosphoribitylamino)uracil:NADP+ 1'-oxidoreductase | NADP + 5-Amino-6--5-phosphoribitylaminouracil <-> H+ + NADPH + 5-Amino-6--5-phosphoribosylaminouracil | cytosol | 1.1.1.193 | EGBHEG_19790 | -
2,5-diamino-6-ribitylamino-4(3H)-pyrimidinone 5'-phosphate deaminase | H2O + H+ + 2,5-diamino-6-ribitylamino-4(3H)-pyrimidinone 5'-phosphate -> NH3 + 5-Amino-6--5-phosphoribitylaminouracil | cytosol | 3.5.4.26 | EGBHEG_19790 | -
pyrimidine phosphatase | H2O + 5-Amino-6--5-phosphoribitylaminouracil -> Phosphate + 4--1-D-Ribitylamino-5-aminouracil | cytosol | 3.1.3.104 | - | -

Subsystem: toxoflavin biosynthesis